# Metabolic pathways - Geobacter sp. FeAm09 (part 3 of 5)
KEGG pathway gef01100
Organism: Geobacter sp. FeAm09 (Prokaryotes > Bacteria > Thermodesulfobacteriota > Geobacter)
Projected from a reference pathway through KEGG orthologs, so not all of it need apply to this organism.

Methionine biosynthesis, aspartate => homoserine => methionine (module M00017, partly present)
Step 6: From the product of step 3: L-Homoserine <=> O-Phospho-L-homoserine. Reaction R01771. No gene is listed for this step.
Step 7: O-Phospho-L-homoserine <=> L-Cystathionine. Reaction R13363. No gene is listed for this step.
Step 8: L-Cystathionine <=> L-Homocysteine. L-Cystathionine + H2O <=> L-Homocysteine + Ammonia + Pyruvate (R01286, EC 4.4.1.13). Catalysed by cysteine-S-conjugate beta-lyase: FO488_13730, FO488_13735; cysteine-S-conjugate beta-lyase: FO488_11930.
Step 9: L-Homocysteine <=> L-Methionine. 5-Methyltetrahydrofolate + L-Homocysteine <=> Tetrahydrofolate + L-Methionine (R00946, EC 2.1.1.13). Catalysed by 5-methyltetrahydrofolate--homocysteine methyltransferase: metH (FO488_04345); methionine synthase / methylenetetrahydrofolate reductase (NADH): FO488_00090.

Heme biosynthesis, plants and bacteria, glutamate => heme (module M00121, partly present)
Step 1: L-Glutamate <=> L-Glutamyl-tRNA(Glu). tRNA(Glu) + L-Glutamate + ATP <=> L-Glutamyl-tRNA(Glu) + Diphosphate + AMP (R05578, EC 6.1.1.17). Catalysed by glutamyl-tRNA synthetase: gltX (FO488_16720).
Step 2: L-Glutamyl-tRNA(Glu) <=> (S)-4-Amino-5-oxopentanoate. L-Glutamyl-tRNA(Glu) + NADPH + H+ <=> (S)-4-Amino-5-oxopentanoate + tRNA(Glu) + NADP+ (R04109, EC 1.2.1.70). Catalysed by glutamyl-tRNA reductase: FO488_18445.
Step 3: (S)-4-Amino-5-oxopentanoate <=> 5-Aminolevulinate. 5-Aminolevulinate <=> (S)-4-Amino-5-oxopentanoate (R02272, EC 5.4.3.8). Catalysed by glutamate-1-semialdehyde 2,1-aminomutase: hemL (FO488_15575).
Step 4: 5-Aminolevulinate <=> Porphobilinogen. 2 5-Aminolevulinate <=> Porphobilinogen + 2 H2O (R00036, EC 4.2.1.24). Catalysed by porphobilinogen synthase: hemB (FO488_03235).
Step 5: Porphobilinogen <=> Hydroxymethylbilane. 4 Porphobilinogen + H2O <=> Hydroxymethylbilane + 4 Ammonia (R00084, EC 2.5.1.61). Catalysed by hydroxymethylbilane synthase: hemC (FO488_18455).
Step 6: Hydroxymethylbilane <=> Uroporphyrinogen III. Reaction R03165. No gene is listed for this step.
Step 7: Uroporphyrinogen III <=> Coproporphyrinogen III. Uroporphyrinogen III <=> Coproporphyrinogen III + 4 CO2 (R03197, EC 4.1.1.37). Catalysed by uroporphyrinogen decarboxylase: FO488_15745.
Step 8: Coproporphyrinogen III <=> Protoporphyrinogen IX. Reaction R03220 or R06895. No gene is listed for this step.
Step 9: Protoporphyrinogen IX <=> Protoporphyrin. Protoporphyrinogen IX + 3 Oxygen <=> Protoporphyrin + 3 Hydrogen peroxide (R03222, EC 1.3.3.4). Catalysed by protoporphyrinogen/coproporphyrinogen III oxidase: hemG (FO488_01150).
Step 10: Protoporphyrin <=> Heme. Reaction R00310. No gene is listed for this step.

Riboflavin biosynthesis, plants and bacteria, GTP => riboflavin/FMN/FAD (module M00125, partly present)
Step 1: GTP <=> 2,5-Diamino-6-(5-phospho-D-ribosylamino)pyrimidin-4(3H)-one. GTP + 4 H2O <=> Formate + 2,5-Diamino-6-(5-phospho-D-ribosylamino)pyrimidin-4(3H)-one + 2 Orthophosphate (R00425, EC 3.5.4.25). Catalysed by 3,4-dihydroxy 2-butanone 4-phosphate synthase / GTP cyclohydrolase II: FO488_06865.
Step 2: 2,5-Diamino-6-(5-phospho-D-ribosylamino)pyrimidin-4(3H)-one <=> 5-Amino-6-(5'-phosphoribosylamino)uracil. 2,5-Diamino-6-(5-phospho-D-ribosylamino)pyrimidin-4(3H)-one + H2O <=> 5-Amino-6-(5'-phosphoribosylamino)uracil + Ammonia (R03459, EC 3.5.4.26). Catalysed by diaminohydroxyphosphoribosylaminopyrimidine deaminase / 5-amino-6-(5-phosphoribosylamino)uracil reductase: ribD (FO488_06875).
Step 3: 5-Amino-6-(5'-phosphoribosylamino)uracil <=> 5-Amino-6-(5'-phospho-D-ribitylamino)uracil. 5-Amino-6-(5'-phospho-D-ribitylamino)uracil + NADP+ <=> 5-Amino-6-(5'-phosphoribosylamino)uracil + NADPH + H+ (R03458, EC 1.1.1.193). Catalysed by diaminohydroxyphosphoribosylaminopyrimidine deaminase / 5-amino-6-(5-phosphoribosylamino)uracil reductase: ribD.
Step 4: 5-Amino-6-(5'-phospho-D-ribitylamino)uracil <=> 5-Amino-6-(1-D-ribitylamino)uracil. Reaction R07280. No gene is listed for this step.
Step 5: New starting compound: D-Ribulose 5-phosphate <=> L-3,4-Dihydroxybutan-2-one 4-phosphate. D-Ribulose 5-phosphate <=> L-3,4-Dihydroxybutan-2-one 4-phosphate + Formate (R07281, EC 4.1.99.12). Catalysed by 3,4-dihydroxy 2-butanone 4-phosphate synthase / GTP cyclohydrolase II: FO488_06865.
Step 6: 5-Amino-6-(1-D-ribitylamino)uracil + L-3,4-Dihydroxybutan-2-one 4-phosphate <=> 6,7-Dimethyl-8-(D-ribityl)lumazine. 5-Amino-6-(1-D-ribitylamino)uracil + L-3,4-Dihydroxybutan-2-one 4-phosphate <=> 6,7-Dimethyl-8-(D-ribityl)lumazine + 2 H2O + Orthophosphate (R04457, EC 2.5.1.78). Catalysed by 6,7-dimethyl-8-ribityllumazine synthase: FO488_06140.
Step 7: 6,7-Dimethyl-8-(D-ribityl)lumazine <=> Riboflavin. 2 6,7-Dimethyl-8-(D-ribityl)lumazine <=> Riboflavin + 5-Amino-6-(1-D-ribitylamino)uracil (R00066, EC 2.5.1.9). Catalysed by riboflavin synthase: FO488_06870.
Step 8: Riboflavin <=> FMN. Reaction R00549. No gene is listed for this step.
Step 9: FMN <=> FAD. Reaction R00161. No gene is listed for this step.

Thiamine biosynthesis, prokaryotes, AIR (+ DXP/tyrosine) => TMP/TPP (module M00127, partly present)
Step 1: Sulfur-carrier protein <=> Adenylyl-[sulfur-carrier protein]. Sulfur-carrier protein + ATP <=> Adenylyl-[sulfur-carrier protein] + Diphosphate (R07459, EC 2.7.7.73). Catalysed by sulfur carrier protein ThiS adenylyltransferase: thiF (FO488_13740).
Step 2: Adenylyl-[sulfur-carrier protein] <=> Thiocarboxy-[sulfur-carrier protein]. Reaction R07461. No gene is listed for this step.
Step 3: New starting compound: L-Tyrosine <=> Iminoglycine. Reaction R10246. No gene is listed for this step.
Step 4: 1-Deoxy-D-xylulose 5-phosphate + Iminoglycine + Thiocarboxy-[sulfur-carrier protein] <=> 2-[(2R,5Z)-2-Carboxy-4-methylthiazol-5(2H)-ylidene]ethyl phosphate. 1-Deoxy-D-xylulose 5-phosphate + Iminoglycine + Thiocarboxy-[sulfur-carrier protein] <=> 2-[(2R,5Z)-2-Carboxy-4-methylthiazol-5(2H)-ylidene]ethyl phosphate + Sulfur-carrier protein + 2 H2O (R10247, EC 2.8.1.10). Catalysed by thiazole synthase: FO488_16730.
Step 5: 2-[(2R,5Z)-2-Carboxy-4-methylthiazol-5(2H)-ylidene]ethyl phosphate <=> 2-(2-Carboxy-4-methylthiazol-5-yl)ethyl phosphate. Reaction R09977. No gene is listed for this step.
Step 6: New starting compound: Aminoimidazole ribotide <=> 4-Amino-2-methyl-5-(phosphooxymethyl)pyrimidine. Aminoimidazole ribotide + S-Adenosyl-L-methionine <=> 4-Amino-2-methyl-5-(phosphooxymethyl)pyrimidine + 5'-Deoxyadenosine + L-Methionine + Formate + CO (R03472, EC 4.1.99.17). Catalysed by phosphomethylpyrimidine synthase: thiC (FO488_03960).
Step 7: 4-Amino-2-methyl-5-(phosphooxymethyl)pyrimidine <=> 4-Amino-5-hydroxymethyl-2-methylpyrimidine diphosphate. ATP + 4-Amino-2-methyl-5-(phosphooxymethyl)pyrimidine <=> ADP + 4-Amino-5-hydroxymethyl-2-methylpyrimidine diphosphate (R04509, EC 2.7.4.7). Catalysed by hydroxymethylpyrimidine kinase / phosphomethylpyrimidine kinase / thiamine-phosphate diphosphorylase: thiD (FO488_03965).
Step 8: 4-Amino-5-hydroxymethyl-2-methylpyrimidine diphosphate + 2-(2-Carboxy-4-methylthiazol-5-yl)ethyl phosphate <=> Thiamin monophosphate. 4-Amino-5-hydroxymethyl-2-methylpyrimidine diphosphate + 2-(2-Carboxy-4-methylthiazol-5-yl)ethyl phosphate <=> Thiamin monophosphate + Diphosphate + CO2 (R10712, EC 2.5.1.3). Catalysed by hydroxymethylpyrimidine kinase / phosphomethylpyrimidine kinase / thiamine-phosphate diphosphorylase: thiD.
Step 9: Thiamin monophosphate <=> Thiamin diphosphate. ATP + Thiamin monophosphate <=> ADP + Thiamin diphosphate (R00617, EC 2.7.4.16). Catalysed by thiamine-monophosphate kinase: thiL (FO488_14060).

De novo pyrimidine biosynthesis, glutamine (+ PRPP) => UMP (module M00051, partly present)
Step 1: L-Glutamine <=> Carbamoyl phosphate. 2 ATP + L-Glutamine + HCO3- + H2O <=> 2 ADP + Orthophosphate + L-Glutamate + Carbamoyl phosphate (R00575, EC 6.3.5.5). Catalysed by carbamoyl-phosphate synthase large subunit: carB (FO488_09250); carbamoyl-phosphate synthase small subunit: carA (FO488_09270).
Step 2: Carbamoyl phosphate <=> N-Carbamoyl-L-aspartate. Carbamoyl phosphate + L-Aspartate <=> Orthophosphate + N-Carbamoyl-L-aspartate (R01397, EC 2.1.3.2). Catalysed by aspartate carbamoyltransferase catalytic subunit: FO488_09285.
Step 3: N-Carbamoyl-L-aspartate <=> (S)-Dihydroorotate. (S)-Dihydroorotate + H2O <=> N-Carbamoyl-L-aspartate (R01993, EC 3.5.2.3). Catalysed by dihydroorotase: FO488_09280.
Step 4: (S)-Dihydroorotate <=> Orotate. (S)-Dihydroorotate + NAD+ <=> Orotate + H+ + NADH (R01869, EC 1.3.1.14). Catalysed by dihydroorotate dehydrogenase (NAD+) catalytic subunit: FO488_12000.
Step 5: Orotate + 5-Phospho-alpha-D-ribose 1-diphosphate <=> Orotidine 5'-phosphate. Orotidine 5'-phosphate + Diphosphate <=> Orotate + 5-Phospho-alpha-D-ribose 1-diphosphate (R01870, EC 2.4.2.10). Catalysed by orotate phosphoribosyltransferase: pyrE (FO488_10585).
Step 6: Orotidine 5'-phosphate <=> UMP. Orotidine 5'-phosphate <=> UMP + CO2 (R00965, EC 4.1.1.23). Catalysed by orotidine-5'-phosphate decarboxylase: pyrF (FO488_09415).

Siroheme biosynthesis, glutamyl-tRNA => siroheme (module M00846, partly present)
Step 1: L-Glutamyl-tRNA(Glu) <=> (S)-4-Amino-5-oxopentanoate. Reaction R04109 (FO488_18445), as in step 2 of module M00121.
Step 2: (S)-4-Amino-5-oxopentanoate <=> 5-Aminolevulinate. Reaction R02272 (hemL), as in step 3 of module M00121.
Step 3: 5-Aminolevulinate <=> Porphobilinogen. Reaction R00036 (hemB), as in step 4 of module M00121.
Step 4: Porphobilinogen <=> Hydroxymethylbilane. Reaction R00084 (hemC), as in step 5 of module M00121.
Step 5: Hydroxymethylbilane <=> Uroporphyrinogen III. Reaction R03165. No gene is listed for this step.
Step 6: Uroporphyrinogen III <=> Precorrin 2. Reaction R03194. No gene is listed for this step.
Step 7: Precorrin 2 <=> Sirohydrochlorin. Precorrin 2 + NAD+ <=> Sirohydrochlorin + NADH + H+ (R03947, EC 1.3.1.76). Catalysed by precorrin-2 dehydrogenase: FO488_18435.
Step 8: Sirohydrochlorin <=> Siroheme. Siroheme + 2 H+ <=> Fe2+ + Sirohydrochlorin (R02864, EC 4.99.1.4). Catalysed by sirohydrochlorin ferrochelatase: FO488_06155.

Pyrimidine deoxyribonucleotide biosynthesis, UDP => dTTP (module M00938, partly present)
Step 1: UDP <=> dUDP. Reaction R02018 (FO488_09435), as in step 7 of module M00053.
Step 2: dUDP <=> dUTP. Reaction R02331 (FO488_01400), as in step 8 of module M00053.
Step 3: dUTP <=> dUMP. dUTP + H2O <=> dUMP + Diphosphate (R02100, EC 3.6.1.23). Catalysed by dUTP diphosphatase: FO488_08245.
Step 4: dUMP <=> dTMP. 5,10-Methylenetetrahydrofolate + dUMP + NADPH + H+ <=> Tetrahydrofolate + dTMP + NADP+ (R06613, EC 2.1.1.148). Catalysed by thymidylate synthase (FAD): FO488_03905.
Step 5: dTMP <=> dTDP. ATP + dTMP <=> ADP + dTDP (R02094, EC 2.7.4.9). Catalysed by dTMP kinase: FO488_09685.
Step 6: dTDP <=> dTTP. ATP + dTDP <=> ADP + dTTP (R02093, EC 2.7.4.6). Catalysed by nucleoside-diphosphate kinase: FO488_01400.

UDP-MurNAc biosynthesis, Fru-6P => UDP-MurNAc (module M00995, partly present)
Step 1: D-Fructose 6-phosphate <=> D-Glucosamine 6-phosphate. Reaction R00768 (glmS), as in step 1 of module M00909.
Step 2: D-Glucosamine 6-phosphate <=> alpha-D-Glucosamine 1-phosphate. Reaction R02060 (FO488_07840), as in step 2 of module M00909.
Step 3: alpha-D-Glucosamine 1-phosphate <=> N-Acetyl-alpha-D-glucosamine 1-phosphate. Reaction R05332 (glmU), as in step 3 of module M00909.
Step 4: N-Acetyl-alpha-D-glucosamine 1-phosphate <=> UDP-N-acetyl-alpha-D-glucosamine. Reaction R00416 (glmU), as in step 4 of module M00909.
Step 5: UDP-N-acetyl-alpha-D-glucosamine <=> UDP-N-acetyl-3-(1-carboxyvinyl)-D-glucosamine. Reaction R00660. No gene is listed for this step.
Step 6: UDP-N-acetyl-3-(1-carboxyvinyl)-D-glucosamine <=> UDP-N-acetylmuramate. UDP-N-acetylmuramate + NAD+ <=> UDP-N-acetyl-3-(1-carboxyvinyl)-D-glucosamine + NADH + H+ (R03191, EC 1.3.1.98). Catalysed by UDP-N-acetylmuramate dehydrogenase: murB (FO488_01600). Alternatively: UDP-N-acetylmuramate + NADP+ <=> UDP-N-acetyl-3-(1-carboxyvinyl)-D-glucosamine + NADPH + H+ (R03192, EC 1.3.1.98). Catalysed by UDP-N-acetylmuramate dehydrogenase: murB.

CDP-Tyv biosynthesis, Glc-1P => CDP-Par => CDP-Tyv (module M01029, partly present)
Step 1: D-Glucose 1-phosphate <=> CDP-glucose. CTP + D-Glucose 1-phosphate <=> Diphosphate + CDP-glucose (R00956, EC 2.7.7.33). Catalysed by glucose-1-phosphate cytidylyltransferase: rfbF (FO488_01070).
Step 2: CDP-glucose <=> CDP-4-dehydro-6-deoxy-D-glucose. CDP-glucose <=> CDP-4-dehydro-6-deoxy-D-glucose + H2O (R02426, EC 4.2.1.45). Catalysed by CDP-glucose 4,6-dehydratase: rfbG (FO488_01065).
Step 3: CDP-4-dehydro-6-deoxy-D-glucose <=> CDP-4-dehydro-3,6-dideoxy-D-glucose. CDP-4-dehydro-3,6-dideoxy-D-glucose + NAD+ + H2O <=> CDP-4-dehydro-6-deoxy-D-glucose + NADH + H+ (R03391, EC 1.17.1.1). Catalysed by CDP-4-dehydro-6-deoxyglucose reductase, E1: rfbH (FO488_01060). Alternatively: CDP-4-dehydro-3,6-dideoxy-D-glucose + NADP+ + H2O <=> CDP-4-dehydro-6-deoxy-D-glucose + NADPH + H+ (R03392, EC 1.17.1.1). Catalysed by CDP-4-dehydro-6-deoxyglucose reductase, E1: rfbH.
Step 4: CDP-4-dehydro-3,6-dideoxy-D-glucose <=> CDP-3,6-dideoxy-D-glucose. CDP-3,6-dideoxy-D-glucose + NADP+ <=> CDP-4-dehydro-3,6-dideoxy-D-glucose + NADPH + H+ (R04265, EC 1.1.1.342). Catalysed by CDP-paratose synthetase: FO488_01055.
Step 5: CDP-3,6-dideoxy-D-glucose <=> CDP-3,6-dideoxy-D-mannose (R04266, EC 5.1.3.10). Catalysed by CDP-paratose 2-epimerase: FO488_01050.

Formaldehyde assimilation, serine pathway (module M00346, partly present)
Step 1: Glycine <=> L-Serine. 5,10-Methylenetetrahydrofolate + Glycine + H2O <=> Tetrahydrofolate + L-Serine (R00945, EC 2.1.2.1). Catalysed by glycine hydroxymethyltransferase: FO488_09155.
Step 2: L-Serine <=> Hydroxypyruvate. Reaction R00588. No gene is listed for this step.
Step 3: Hydroxypyruvate <=> D-Glycerate. D-Glycerate + NAD+ <=> Hydroxypyruvate + NADH + H+ (R01388, EC 1.1.1.29). Catalysed by glycerate dehydrogenase: FO488_09350.
Step 4: D-Glycerate <=> 2-Phospho-D-glycerate. D-Glycerate + ATP <=> 2-Phospho-D-glycerate + ADP (R08572, EC 2.7.1.165). Catalysed by glycerate 2-kinase: FO488_06015.
Step 5: 2-Phospho-D-glycerate <=> Phosphoenolpyruvate. Reaction R00658 (FO488_08430), as in step 9 of module M00001.
Step 6: Phosphoenolpyruvate <=> Oxaloacetate. Reaction R00345. No gene is listed for this step.
Step 7: Oxaloacetate <=> (S)-Malate. Reaction R00342 (mdh), as in step 10 of module M00009.
Step 8: (S)-Malate <=> L-Malyl-CoA. Reaction R01256. No gene is listed for this step.
Step 9: L-Malyl-CoA <=> Glyoxylate. Reaction R00473. No gene is listed for this step.
Step 10: Glyoxylate <=> Glycine. Reaction R00588. No gene is listed for this step.

Pantothenate biosynthesis, valine/L-aspartate => pantothenate (module M00119, partly present)
Step 1: L-Valine <=> 3-Methyl-2-oxobutanoic acid. Reaction R01214 (FO488_10400), as in step 5 of module M00019.
Step 2: 3-Methyl-2-oxobutanoic acid <=> 2-Dehydropantoate. Reaction R01226. No gene is listed for this step.
Step 3: 2-Dehydropantoate <=> (R)-Pantoate. (R)-Pantoate + NADP+ <=> 2-Dehydropantoate + NADPH + H+ (R02472, EC 1.1.1.169). Catalysed by 2-dehydropantoate 2-reductase: FO488_01950, FO488_11570.
Step 4: New starting compound: L-Aspartate <=> beta-Alanine. L-Aspartate <=> beta-Alanine + CO2 (R00489, EC 4.1.1.11). Catalysed by aspartate 1-decarboxylase: FO488_02115.
Step 5: (R)-Pantoate + beta-Alanine <=> Pantothenate. ATP + (R)-Pantoate + beta-Alanine <=> AMP + Diphosphate + Pantothenate (R02473, EC 6.3.2.1). Catalysed by pantoate--beta-alanine ligase: FO488_02110.

Glycine cleavage system (module M00621, partly present)
Step 1: Glycine + Lipoylprotein <=> [Protein]-S8-aminomethyldihydrolipoyllysine + CO2 (R03425, EC 1.4.4.2). Catalysed by glycine cleavage system P protein (glycine dehydrogenase) subunit 2: FO488_07710.
Step 2: [Protein]-S8-aminomethyldihydrolipoyllysine + Tetrahydrofolate <=> Dihydrolipoylprotein + 5,10-Methylenetetrahydrofolate + Ammonia (R04125, EC 2.1.2.10). Catalysed by glycine cleavage system T protein (aminomethyltransferase): gcvT (FO488_07695).
Step 3: Dihydrolipoylprotein <=> Lipoylprotein. Dihydrolipoylprotein + NAD+ <=> Lipoylprotein + NADH + H+ (R03815, EC 1.8.1.4). Catalysed by dihydrolipoyl dehydrogenase: lpdA.
Step 4: From the substrate of step 2: Glycine + Tetrahydrofolate <=> Ammonia + 5,10-Methylenetetrahydrofolate. Glycine + Tetrahydrofolate + NAD+ <=> 5,10-Methylenetetrahydrofolate + Ammonia + CO2 + NADH + H+ (R01221, EC 1.4.1.27). Catalysed by glycine cleavage system P protein (glycine dehydrogenase) subunit 2: FO488_07710; dihydrolipoyl dehydrogenase: lpdA; glycine cleavage system T protein (aminomethyltransferase): gcvT; glycine cleavage system H protein: gcvH (FO488_07700), gcvH (FO488_11040).

Molybdenum cofactor biosynthesis, GTP => molybdenum cofactor (module M00880, partly present)
Step 1: GTP <=> (8S)-3',8-Cyclo-7,8-dihydroguanosine 5'-triphosphate. GTP + S-Adenosyl-L-methionine + Reduced acceptor <=> (8S)-3',8-Cyclo-7,8-dihydroguanosine 5'-triphosphate + 5'-Deoxyadenosine + L-Methionine + Acceptor (R09394, EC 4.1.99.22). Catalysed by GTP 3',8-cyclase: moaA (FO488_01890), moaA (FO488_05480), moaA (FO488_16235).
Step 2: (8S)-3',8-Cyclo-7,8-dihydroguanosine 5'-triphosphate <=> Precursor Z. (8S)-3',8-Cyclo-7,8-dihydroguanosine 5'-triphosphate + H2O <=> Precursor Z + Diphosphate (R11372, EC 4.6.1.17). Catalysed by cyclic pyranopterin monophosphate synthase: moaC (FO488_01855).
Step 3: Precursor Z <=> Molybdopterin. Precursor Z + 2 Thiocarboxy-[sulfur-carrier protein] <=> Molybdopterin + 2 Sulfur-carrier protein (R09395, EC 2.8.1.12). Catalysed by molybdopterin synthase catalytic subunit: FO488_12935, FO488_15235.
Step 4: Molybdopterin <=> Adenylated molybdopterin. Reaction R09726. No gene is listed for this step.
Step 5: Adenylated molybdopterin <=> Molybdoenzyme molybdenum cofactor. Adenylated molybdopterin + Molybdate <=> Molybdoenzyme molybdenum cofactor + AMP + H2O (R09735, EC 2.10.1.1). Catalysed by molybdopterin molybdotransferase: FO488_01940, FO488_02010, FO488_05455, FO488_18640.

Adenine ribonucleotide degradation, AMP => Urate (module M00958, partly present)
Step 1: AMP <=> IMP. Reaction R00181. No gene is listed for this step.
Step 2: IMP <=> Inosine. IMP + H2O <=> Inosine + Orthophosphate (R01126, EC 3.1.3.5, 3.1.3.-). Catalysed by 5'/3'-nucleotidase: surE (FO488_05980); GMP/IMP 5'-nucleotidase: FO488_08225.
Step 3: From the substrate of step 1: AMP <=> Adenosine. AMP + H2O <=> Adenosine + Orthophosphate (R00183, EC 3.1.3.5). Catalysed by 5'/3'-nucleotidase: surE.
Step 4: Adenosine <=> Inosine. Adenosine + H2O <=> Inosine + Ammonia (R01560, EC 3.5.4.4). Catalysed by purine-nucleoside/S-methyl-5'-thioadenosine phosphorylase / adenosine deaminase: pgeF (FO488_00100).
Step 5: Inosine <=> Hypoxanthine. Inosine + Orthophosphate <=> Hypoxanthine + alpha-D-Ribose 1-phosphate (R01863, EC 2.4.2.1). Catalysed by purine-nucleoside/S-methyl-5'-thioadenosine phosphorylase / adenosine deaminase: pgeF; purine/pyrimidine-nucleoside phosphorylase: FO488_01745.
Step 6: Hypoxanthine <=> Xanthine. Reaction R01768 or R01769. No gene is listed for this step.
Step 7: Xanthine <=> Urate. Reaction R02103 or R02107. No gene is listed for this step.

Phenylalanine biosynthesis, chorismate => phenylpyruvate => phenylalanine (module M00024, partly present)
Step 1: Chorismate <=> Prephenate (R01715, EC 5.4.99.5). Catalysed by chorismate mutase: FO488_08865; chorismate mutase / prephenate dehydratase: pheA (FO488_11365).
Step 2: Prephenate <=> Phenylpyruvate. Prephenate <=> Phenylpyruvate + H2O + CO2 (R01373, EC 4.2.1.51). Catalysed by chorismate mutase / prephenate dehydratase: pheA.
Step 3: Phenylpyruvate <=> L-Phenylalanine. L-Phenylalanine + 2-Oxoglutarate <=> Phenylpyruvate + L-Glutamate (R00694, EC 2.6.1.1, 2.6.1.9). Catalysed by histidinol-phosphate aminotransferase: hisC; aspartate aminotransferase: FO488_07595.

Tyrosine biosynthesis, chorismate => HPP => tyrosine (module M00025, partly present)
Step 1: Chorismate <=> Prephenate. Reaction R01715 (FO488_08865, pheA), as in step 1 of module M00024.
Step 2: Prephenate <=> 3-(4-Hydroxyphenyl)pyruvate. Prephenate + NAD+ <=> 3-(4-Hydroxyphenyl)pyruvate + CO2 + NADH + H+ (R01728, EC 1.3.1.12). Catalysed by prephenate dehydrogenase: FO488_11360.
Step 3: 3-(4-Hydroxyphenyl)pyruvate <=> L-Tyrosine. L-Tyrosine + 2-Oxoglutarate <=> 3-(4-Hydroxyphenyl)pyruvate + L-Glutamate (R00734, EC 2.6.1.1, 2.6.1.9). Catalysed by histidinol-phosphate aminotransferase: hisC; aspartate aminotransferase: FO488_07595.

C10-C20 isoprenoid biosynthesis, bacteria (module M00364, partly present)
Step 1: Dimethylallyl diphosphate + Isopentenyl diphosphate <=> Geranyl diphosphate. Dimethylallyl diphosphate + Isopentenyl diphosphate <=> Diphosphate + Geranyl diphosphate (R01658, EC 2.5.1.1). Catalysed by geranylgeranyl diphosphate synthase, type II: FO488_10185.
Step 2: Geranyl diphosphate + Isopentenyl diphosphate <=> trans,trans-Farnesyl diphosphate. Geranyl diphosphate + Isopentenyl diphosphate <=> Diphosphate + trans,trans-Farnesyl diphosphate (R02003, EC 2.5.1.10). Catalysed by geranylgeranyl diphosphate synthase, type II: FO488_10185.
Step 3: trans,trans-Farnesyl diphosphate + Isopentenyl diphosphate <=> Geranylgeranyl diphosphate. trans,trans-Farnesyl diphosphate + Isopentenyl diphosphate <=> Diphosphate + Geranylgeranyl diphosphate (R02061, EC 2.5.1.29). Catalysed by geranylgeranyl diphosphate synthase, type II: FO488_10185.

Methionine degradation (module M00035, partly present)
Step 1: L-Methionine <=> S-Adenosyl-L-methionine. Orthophosphate + Diphosphate + S-Adenosyl-L-methionine <=> ATP + L-Methionine + H2O (R00177, EC 2.5.1.6). Catalysed by S-adenosylmethionine synthetase: FO488_01340.
Step 2: S-Adenosyl-L-methionine <=> S-Adenosyl-L-homocysteine. S-Adenosyl-L-methionine + DNA cytosine <=> S-Adenosyl-L-homocysteine + 5-Methylcytosine in DNA (R04858, EC 2.1.1.37). Catalysed by DNA (cytosine-5)-methyltransferase 1: FO488_04115.
Step 3: S-Adenosyl-L-homocysteine <=> L-Homocysteine. S-Adenosyl-L-homocysteine + H2O <=> Adenosine + L-Homocysteine (R00192, EC 3.13.2.1). Catalysed by adenosylhomocysteinase: FO488_18745.
Step 4: L-Serine + L-Homocysteine <=> L-Cystathionine. Reaction R01290. No gene is listed for this step.

C1-unit interconversion, prokaryotes (module M00140, partly present)
Step 1: Tetrahydrofolate <=> 5,10-Methylenetetrahydrofolate. Reaction R00945 (FO488_09155), as in step 1 of module M00346.
Step 2: 5,10-Methylenetetrahydrofolate <=> 5,10-Methenyltetrahydrofolate. 5,10-Methylenetetrahydrofolate + NADP+ <=> 5,10-Methenyltetrahydrofolate + NADPH (R01220, EC 1.5.1.5). Catalysed by methylenetetrahydrofolate dehydrogenase (NADP+) / methenyltetrahydrofolate cyclohydrolase: FO488_14795.
Step 3: 5,10-Methenyltetrahydrofolate <=> 10-Formyltetrahydrofolate. 5,10-Methenyltetrahydrofolate + H2O <=> 10-Formyltetrahydrofolate + H+ (R01655, EC 3.5.4.9). Catalysed by methylenetetrahydrofolate dehydrogenase (NADP+) / methenyltetrahydrofolate cyclohydrolase: FO488_14795.
Step 4: 10-Formyltetrahydrofolate <=> Tetrahydrofolate. Reaction R00943. No gene is listed for this step.

Biotin biosynthesis, pimeloyl-ACP/CoA => biotin (module M00123, partly present)
Step 1: Pimeloyl-[acyl-carrier protein] <=> 8-Amino-7-oxononanoate. Reaction R10124. No gene is listed for this step.
Step 2: New starting compound: Pimeloyl-CoA <=> 8-Amino-7-oxononanoate. Reaction R03210. No gene is listed for this step.
Step 3: 8-Amino-7-oxononanoate <=> 7,8-Diaminononanoate. S-Adenosyl-L-methionine + 8-Amino-7-oxononanoate <=> S-Adenosyl-4-methylthio-2-oxobutanoate + 7,8-Diaminononanoate (R03231, EC 2.6.1.62). Catalysed by adenosylmethionine---8-amino-7-oxononanoate aminotransferase: bioA (FO488_04825).
Step 4: 7,8-Diaminononanoate <=> Dethiobiotin. ATP + 7,8-Diaminononanoate + CO2 <=> ADP + Orthophosphate + Dethiobiotin (R03182, EC 6.3.3.3). Catalysed by dethiobiotin synthetase: bioD (FO488_13230).
Step 5: Dethiobiotin <=> Biotin. Dethiobiotin + Sulfur donor + 2 S-Adenosyl-L-methionine + 2 e- + 2 H+ <=> Biotin + 2 L-Methionine + 2 5'-Deoxyadenosine (R01078, EC 2.8.1.6). Catalysed by biotin synthase: bioB (FO488_13235).

Isoleucine biosynthesis, pyruvate => 2-oxobutanoate (module M00535, partly present)
Step 1: Pyruvate <=> (R)-2-Methylmalate. Reaction R07399. No gene is listed for this step.
Step 2: (R)-2-Methylmalate <=> 2-Methylmaleate. (R)-2-Methylmalate <=> 2-Methylmaleate + H2O (R03896, EC 4.2.1.35). Catalysed by 3-isopropylmalate/(R)-2-methylmalate dehydratase large subunit: FO488_15700; 3-isopropylmalate/(R)-2-methylmalate dehydratase small subunit: FO488_15705.
Step 3: 2-Methylmaleate <=> D-erythro-3-Methylmalate. 2-Methylmaleate + H2O <=> D-erythro-3-Methylmalate (R03898, EC 4.2.1.35). Catalysed by 3-isopropylmalate/(R)-2-methylmalate dehydratase large subunit: FO488_15700; 3-isopropylmalate/(R)-2-methylmalate dehydratase small subunit: FO488_15705.
Step 4: D-erythro-3-Methylmalate <=> 2-Oxobutanoate. 2-Oxobutanoate + CO2 + NADH + H+ <=> D-erythro-3-Methylmalate + NAD+ (R00994, EC 1.1.1.85). Catalysed by 3-isopropylmalate dehydrogenase: leuB.

Und-P-alpha-L-Ara4N biosynthesis, UDP-Glc => UDP-L-Ara4FN => Und-P-alpha-L-Ara4N (module M00761, partly present)
Step 1: UDP-glucose <=> UDP-glucuronate. Reaction R00286 (FO488_05810), as in step 1 of module M00999.
Step 2: UDP-glucuronate <=> UDP-L-Ara4O. Reaction R07658. No gene is listed for this step.
Step 3: UDP-L-Ara4O <=> UDP-L-Ara4N. Reaction R07659. No gene is listed for this step.
Step 4: UDP-L-Ara4N <=> UDP-L-Ara4FN. Reaction R07660. No gene is listed for this step.
Step 5: UDP-L-Ara4FN <=> Undecaprenyl phosphate alpha-L-Ara4FN. UDP-L-Ara4FN + di-trans,poly-cis-Undecaprenyl phosphate <=> Undecaprenyl phosphate alpha-L-Ara4FN + UDP (R07661, EC 2.4.2.53). Catalysed by undecaprenyl-phosphate 4-deoxy-4-formamido-L-arabinose transferase: FO488_18250.
Step 6: Undecaprenyl phosphate alpha-L-Ara4FN <=> Undecaprenyl phosphate alpha-L-Ara4N. Undecaprenyl phosphate alpha-L-Ara4FN + H2O <=> Undecaprenyl phosphate alpha-L-Ara4N + Formate (R07662, EC 3.5.1.-). Catalysed by undecaprenyl phosphate-alpha-L-ara4FN deformylase: FO488_16090.

Dissimilatory nitrate reduction, nitrate => ammonia (module M00530, partly present)
Step 1: Nitrate <=> Nitrite. Nitrite + Acceptor + H2O <=> Nitrate + Reduced acceptor (R00798, EC 1.7.99.-). Catalysed by nitrate reductase (cytochrome): FO488_02850; nitrate reductase (cytochrome), electron transfer subunit: FO488_02845. Alternatively: 2 Ferrocytochrome + Nitrate <=> 2 Ferricytochrome + Nitrite + H2O (R03071, EC 1.9.6.1). Catalysed by nitrate reductase (cytochrome): FO488_02850.
Step 2: Nitrite <=> Ammonia. Ammonia + 2 H2O + 6 Ferricytochrome c <=> Nitrite + 6 Ferrocytochrome c + 6 H+ (R05712, EC 1.7.2.2). Catalysed by nitrite reductase (cytochrome c-552): FO488_02835.

Glycogen biosynthesis, glucose-1P => glycogen/starch (module M00854, partly present)
Step 1: D-Glucose 1-phosphate <=> UDP-glucose. UTP + D-Glucose 1-phosphate <=> Diphosphate + UDP-glucose (R00289, EC 2.7.7.9). Catalysed by UTP--glucose-1-phosphate uridylyltransferase: galU (FO488_18530).
Step 2: UDP-glucose <=> Amylose. Reaction R00292. No gene is listed for this step.
Step 3: From the substrate of step 1: D-Glucose 1-phosphate <=> ADP-glucose. ATP + D-Glucose 1-phosphate <=> Diphosphate + ADP-glucose (R00948, EC 2.7.7.27). Catalysed by glucose-1-phosphate adenylyltransferase: glgC (FO488_01165).
Step 4: ADP-glucose <=> Amylose. ADP-glucose + Amylose <=> ADP + Amylose (R02421, EC 2.4.1.21). Catalysed by starch synthase: FO488_18930.
Step 5: Amylose <=> Starch. Reaction R02110. No gene is listed for this step.

Lipoic acid biosynthesis, plants and bacteria, octanoyl-ACP => dihydrolipoyl-E2/H (module M00881, partly present)
Step 1: Octanoyl-[acp] <=> [Lipoyl-carrier protein E2]-N6-octanoyl-L-lysine. Reaction R12427. No gene is listed for this step.
Step 2: [Lipoyl-carrier protein E2]-N6-octanoyl-L-lysine <=> Enzyme N6-(dihydrolipoyl)lysine. [Lipoyl-carrier protein E2]-N6-octanoyl-L-lysine + [Fe-S] cluster scaffold protein carrying a [4Fe-4S]2+ cluster + 2 S-Adenosyl-L-methionine + 2 Reduced [2Fe-2S] ferredoxin + 8 H+ <=> Enzyme N6-(dihydrolipoyl)lysine + [Fe-S] cluster scaffold protein + 2 Hydrogen sulfide + 4 Fe2+ + 2 L-Methionine + 2 5'-Deoxyadenosine + 2 Oxidized [2Fe-2S] ferredoxin (R12423, EC 2.8.1.8). Catalysed by lipoyl synthase: lipA (FO488_07720).
Step 3: From the substrate of step 1: Octanoyl-[acp] <=> [Glycine cleavage system H]-N6-octanoyl-L-lysine. Octanoyl-[acp] + Glycine cleavage system H <=> [Glycine cleavage system H]-N6-octanoyl-L-lysine + Acyl-carrier protein (R12428, EC 2.3.1.181). Catalysed by lipoyl(octanoyl) transferase: FO488_07715.
Step 4: [Glycine cleavage system H]-N6-octanoyl-L-lysine <=> Dihydrolipoylprotein. [Glycine cleavage system H]-N6-octanoyl-L-lysine + [Fe-S] cluster scaffold protein carrying a [4Fe-4S]2+ cluster + 2 S-Adenosyl-L-methionine + 2 Reduced [2Fe-2S] ferredoxin + 8 H+ <=> Dihydrolipoylprotein + [Fe-S] cluster scaffold protein + 2 Hydrogen sulfide + 4 Fe2+ + 2 L-Methionine + 2 5'-Deoxyadenosine + 2 Oxidized [2Fe-2S] ferredoxin (R12424, EC 2.8.1.8). Catalysed by lipoyl synthase: lipA.

Thiamine salvage pathway, HMP/HET => TMP (module M00899, partly present)
Step 1: 5-(2-Hydroxyethyl)-4-methylthiazole <=> 4-Methyl-5-(2-phosphooxyethyl)thiazole. Reaction R04448. No gene is listed for this step.
Step 2: New starting compound: 4-Amino-5-hydroxymethyl-2-methylpyrimidine <=> 4-Amino-2-methyl-5-(phosphooxymethyl)pyrimidine. ATP + 4-Amino-5-hydroxymethyl-2-methylpyrimidine <=> ADP + 4-Amino-2-methyl-5-(phosphooxymethyl)pyrimidine (R03471, EC 2.7.1.49). Catalysed by hydroxymethylpyrimidine kinase / phosphomethylpyrimidine kinase / thiamine-phosphate diphosphorylase: thiD.
Step 3: 4-Amino-2-methyl-5-(phosphooxymethyl)pyrimidine <=> 4-Amino-5-hydroxymethyl-2-methylpyrimidine diphosphate. Reaction R04509 (thiD), as in step 7 of module M00127.
Step 4: 4-Amino-5-hydroxymethyl-2-methylpyrimidine diphosphate + 4-Methyl-5-(2-phosphooxyethyl)thiazole <=> Thiamin monophosphate. 4-Amino-5-hydroxymethyl-2-methylpyrimidine diphosphate + 4-Methyl-5-(2-phosphooxyethyl)thiazole <=> Diphosphate + Thiamin monophosphate (R03223, EC 2.5.1.3). Catalysed by hydroxymethylpyrimidine kinase / phosphomethylpyrimidine kinase / thiamine-phosphate diphosphorylase: thiD.

Galactose degradation, Leloir pathway, galactose => alpha-D-glucose-1P (module M00632, partly present)
Step 1: D-Galactose <=> alpha-D-Galactose. Reaction R10619. No gene is listed for this step.
Step 2: alpha-D-Galactose <=> alpha-D-Galactose 1-phosphate. Reaction R01092. No gene is listed for this step.
Step 3: alpha-D-Galactose 1-phosphate + UDP-glucose <=> UDP-alpha-D-galactose + D-Glucose 1-phosphate. UDP-glucose + alpha-D-Galactose 1-phosphate <=> D-Glucose 1-phosphate + UDP-alpha-D-galactose (R00955, EC 2.7.7.12). Catalysed by UDPglucose--hexose-1-phosphate uridylyltransferase: galT (FO488_00870).
Step 4: UDP-alpha-D-galactose <=> UDP-glucose. UDP-glucose <=> UDP-alpha-D-galactose (R00291, EC 5.1.3.2). Catalysed by UDP-glucose 4-epimerase: FO488_00540, galE (FO488_02565).

Guanine ribonucleotide degradation, GMP => Urate (module M00959, partly present)
Step 1: GMP <=> Guanosine. GMP + H2O <=> Guanosine + Orthophosphate (R01227, EC 3.1.3.5, 3.1.3.-). Catalysed by 5'/3'-nucleotidase: surE; GMP/IMP 5'-nucleotidase: FO488_08225.
Step 2: Guanosine <=> Guanine. Guanosine + Orthophosphate <=> Guanine + alpha-D-Ribose 1-phosphate (R02147, EC 2.4.2.1). Catalysed by purine-nucleoside/S-methyl-5'-thioadenosine phosphorylase / adenosine deaminase: pgeF; purine/pyrimidine-nucleoside phosphorylase: FO488_01745.
Step 3: Guanine <=> Xanthine. Reaction R01676. No gene is listed for this step.
Step 4: Xanthine <=> Urate. Reaction R02103 or R02107. No gene is listed for this step.

GDP-DDmanHep biosynthesis, sedoheptulose-7P => GDP-DDmanHep (module M01028, partly present)
Step 1: Sedoheptulose 7-phosphate <=> D-glycero-alpha-D-manno-Heptose 7-phosphate (R09769, EC 5.3.1.28). Catalysed by D-sedoheptulose 7-phosphate isomerase: gmhA (FO488_02165).
Step 2: D-glycero-alpha-D-manno-Heptose 7-phosphate <=> D-glycero-alpha-D-manno-Heptose 1,7-bisphosphate. Reaction R09770. No gene is listed for this step.
Step 3: D-glycero-alpha-D-manno-Heptose 1,7-bisphosphate <=> D-glycero-alpha-D-manno-Heptose 1-phosphate. D-glycero-alpha-D-manno-Heptose 1,7-bisphosphate + H2O <=> D-glycero-alpha-D-manno-Heptose 1-phosphate + Orthophosphate (R09771, EC 3.1.3.83). Catalysed by D-glycero-D-manno-heptose 1,7-bisphosphate phosphatase: gmhB (FO488_08005).
Step 4: D-glycero-alpha-D-manno-Heptose 1-phosphate <=> GDP-D-glycero-alpha-D-manno-heptose. Reaction R09772. No gene is listed for this step.

UDP-GalNAcA biosynthesis, UDP-GlcNAc => UDP-GalNAcA (module M01036, partly present)
Step 1: UDP-N-acetyl-alpha-D-glucosamine <=> UDP-N-acetyl-2-amino-2-deoxy-D-glucuronate. UDP-N-acetyl-alpha-D-glucosamine + 2 NAD+ + H2O <=> UDP-N-acetyl-2-amino-2-deoxy-D-glucuronate + 2 NADH + 2 H+ (R00421, EC 1.1.1.136). Catalysed by UDP-N-acetyl-D-glucosamine/UDP-N-acetyl-D-galactosamine dehydrogenase: FO488_11110.
Step 2: UDP-N-acetyl-2-amino-2-deoxy-D-glucuronate <=> UDP-N-acetyl-D-galactosaminuronic acid. Reaction R08706. No gene is listed for this step.
Step 3: From the substrate of step 1: UDP-N-acetyl-alpha-D-glucosamine <=> UDP-N-acetyl-D-galactosamine. Reaction R00418. No gene is listed for this step.
Step 4: UDP-N-acetyl-D-galactosamine <=> UDP-N-acetyl-D-galactosaminuronic acid. UDP-N-acetyl-D-galactosamine + 2 NAD+ + H2O <=> UDP-N-acetyl-D-galactosaminuronic acid + 2 NADH + 2 H+ (R06894, EC 1.1.1.-). Catalysed by UDP-N-acetyl-D-glucosamine/UDP-N-acetyl-D-galactosamine dehydrogenase: FO488_11110.

Further reactions
- Crotonoyl-CoA <=> (S)-3-Hydroxybutanoyl-CoA. (S)-3-Hydroxybutanoyl-CoA <=> Crotonoyl-CoA + H2O (R03026, EC 4.2.1.150). Catalysed by short-chain-enoyl-CoA hydratase: FO488_15255.
- Propenoyl-CoA <=> Propanoyl-CoA. Propanoyl-CoA + NADP+ <=> Propenoyl-CoA + NADPH + H+ (R00919, EC 1.3.1.-). Catalysed by acrylyl-CoA reductase (NADPH): FO488_14745.
- (S)-Methylmalonyl-CoA <=> (R)-Methylmalonyl-CoA. (R)-Methylmalonyl-CoA <=> (S)-Methylmalonyl-CoA (R02765, EC 5.1.99.1). Catalysed by methylmalonyl-CoA/ethylmalonyl-CoA epimerase: mce (FO488_16390).
- (R)-Methylmalonyl-CoA <=> Succinyl-CoA (R00833, EC 5.4.99.2). Catalysed by methylmalonyl-CoA mutase, C-terminal domain: FO488_03265.
- 2-Hydroxymuconate <=> gamma-Oxalocrotonate (R03966, EC 5.3.2.6). Catalysed by 4-oxalocrotonate tautomerase: FO488_04745, FO488_18395.
- 2-Hydroxy-5-methyl-cis,cis-muconate <=> 2-Oxo-5-methyl-cis-muconate (R05389, EC 5.3.2.6). Catalysed by 4-oxalocrotonate tautomerase: FO488_04745, FO488_18395.
- Pyruvate <=> Oxaloacetate. ATP + Pyruvate + HCO3- <=> ADP + Orthophosphate + Oxaloacetate (R00344, EC 6.4.1.1). Catalysed by pyruvate carboxylase: FO488_10645.
- 2-Oxoglutarate + Acetyl-CoA <=> (R)-2-Hydroxybutane-1,2,4-tricarboxylate. Acetyl-CoA + H2O + 2-Oxoglutarate <=> (R)-2-Hydroxybutane-1,2,4-tricarboxylate + CoA (R00271, EC 2.3.3.14). Catalysed by homocitrate synthase NifV: nifV (FO488_16855).
- (2S)-Ethylmalonyl-CoA <=> (2R)-Ethylmalonyl-CoA (R09979, EC 5.1.99.1). Catalysed by methylmalonyl-CoA/ethylmalonyl-CoA epimerase: mce.
- 2-Oxoglutarate <=> L-Glutamate. L-Glutamate + NADP+ + H2O <=> 2-Oxoglutarate + Ammonia + NADPH + H+ (R00248, EC 1.4.1.13, 1.4.1.4). Catalysed by glutamate dehydrogenase (NADP+): FO488_16895; glutamate synthase (NADPH) small chain: gltA (FO488_14695), FO488_16425.
- 6-(Hydroxymethyl)-7,8-dihydropterin <=> Dihydropteroate. 6-(Hydroxymethyl)-7,8-dihydropterin + 4-Aminobenzoate <=> Dihydropteroate + H2O (R03066, EC 2.5.1.15). Catalysed by dihydropteroate synthase: folP (FO488_07855).
- 6-Hydroxymethyl-7,8-dihydropterin diphosphate <=> Dihydropteroate. 6-Hydroxymethyl-7,8-dihydropterin diphosphate + 4-Aminobenzoate <=> Diphosphate + Dihydropteroate (R03067, EC 2.5.1.15). Catalysed by dihydropteroate synthase: folP.
